Tyrosine, Tryptophan, and Phenylalanine Metabolism in an organism or community that the file does not name
Subsystem of NT5038 (franciscozorrilla/melanie_screen_GEMs), a genome-scale metabolic model of an organism or community that the file does not name. It holds 19 reactions and 22 genes.
The model file names no subsystems; reactions are grouped by the subsystem or pathway that their identifiers have in BiGG, VMH, KEGG or MetaCyc, so a group may be only a fragment of its pathway.

1. 3-deoxy-D-arabino-heptulosonate 7-phosphate synthetase, EC 2.5.1.54
   D-Erythrose 4-phosphate + H2O + Phosphoenolpyruvate → 2-Dehydro-3-deoxy-D-arabino-heptonate 7-phosphate + Phosphate  (cytosol)
   Genes: NZ_LR793266_1_1630 or NZ_LR793266_1_778

2. 3-dehydroquinate synthase, EC 4.2.3.4
   2-Dehydro-3-deoxy-D-arabino-heptonate 7-phosphate → 3-Dehydroquinate + Phosphate  (cytosol)
   Genes: NZ_LR793266_1_546 or NZ_LR793266_1_552

3. 3-dehydroquinate dehydratase, irreversible, EC 4.2.1.10
   3-Dehydroquinate → 3-Dehydroshikimate + H2O  (cytosol)
   Genes: NZ_LR793266_1_544

4. Shikimate dehydrogenase, EC 1.1.1.282
   3-Dehydroshikimate + H+ + NADPH ⇌ NADP+ + Shikimate  (cytosol)
   Genes: NZ_LR793266_1_545

5. Shikimate kinase, EC 2.7.1.71
   ATP + Shikimate → ADP + H+ + Shikimate 5-phosphate  (cytosol)
   Genes: NZ_LR793266_1_552

6. 3-phosphoshikimate 1-carboxyvinyltransferase, EC 2.5.1.19
   Phosphoenolpyruvate + Shikimate 5-phosphate ⇌ 5-O-(1-Carboxyvinyl)-3-phosphoshikimate + Phosphate  (cytosol)
   Genes: NZ_LR793266_1_551

7. Chorismate synthase, EC 4.2.3.5
   5-O-(1-Carboxyvinyl)-3-phosphoshikimate → Chorismate + Phosphate  (cytosol)
   Genes: NZ_LR793266_1_547

8. Anthranilate synthase, EC 4.1.3.27
   Chorismate + L-Glutamine → Anthranilate + L-Glutamate + H+ + Pyruvate  (cytosol)
   Genes: NZ_LR793266_1_1341 or NZ_LR793266_1_1474 or (NZ_LR793266_1_1475 and NZ_LR793266_1_1476)

9. Anthranilate phosphoribosyltransferase, EC 2.4.2.18
   Anthranilate + 5-Phospho-alpha-D-ribose 1-diphosphate → Diphosphate + N-(5-Phospho-D-ribosyl)anthranilate  (cytosol)
   Genes: NZ_LR793266_1_1474

10. Phosphoribosylanthranilate isomerase (irreversible), EC 5.3.1.24
   N-(5-Phospho-D-ribosyl)anthranilate → 1-(2-Carboxyphenylamino)-1-deoxy-D-ribulose 5-phosphate  (cytosol)
   Genes: NZ_LR793266_1_1472 or NZ_LR793266_1_1473

11. Indole-3-glycerol-phosphate synthase, EC 4.1.1.48
   1-(2-Carboxyphenylamino)-1-deoxy-D-ribulose 5-phosphate + H+ → C'-(3-Indolyl)-glycerol 3-phosphate + CO2 + H2O  (cytosol)
   Genes: NZ_LR793266_1_1473

12. Tryptophan synthase (indoleglycerol phosphate), EC 4.2.1.20
   C'-(3-Indolyl)-glycerol 3-phosphate + L-Serine → Glyceraldehyde 3-phosphate + H2O + L-Tryptophan  (cytosol)
   Genes: NZ_LR793266_1_1470 or NZ_LR793266_1_1471 or (NZ_LR793266_1_1470 and NZ_LR793266_1_1471)

13. Tryptophan synthase (indoleglycerol phosphate), EC 4.2.1.20
   C'-(3-Indolyl)-glycerol 3-phosphate → Glyceraldehyde 3-phosphate + Indole  (cytosol)
   Genes: NZ_LR793266_1_1470

14. Tryptophan synthase (indole), EC 4.2.1.20
   Indole + L-Serine → H2O + L-Tryptophan  (cytosol)
   Genes: NZ_LR793266_1_1471

15. Phenylalanine transaminase, EC 2.6.1.9
   2-Oxoglutarate + L-Phenylalanine ⇌ L-Glutamate + Phenylpyruvate  (cytosol)
   Genes: NZ_LR793266_1_1107 or NZ_LR793266_1_1367 or NZ_LR793266_1_718

16. Tyrosine transaminase, EC 2.6.1.1, 2.6.1.5, 2.6.1.57
   2-Oxoglutarate + L-Tyrosine ⇌ 3-(4-Hydroxyphenyl)pyruvate + L-Glutamate  (cytosol)
   Genes: NZ_LR793266_1_1367 or NZ_LR793266_1_718

17. Chorismate mutase, EC 5.4.99.5
   Chorismate → Prephenate  (cytosol)
   Genes: NZ_LR793266_1_1477 or NZ_LR793266_1_778

18. Prephenate dehydrogenase, EC 1.3.1.12
   NAD+ + Prephenate → 3-(4-Hydroxyphenyl)pyruvate + CO2 + NADH  (cytosol)
   Genes: NZ_LR793266_1_1477 or NZ_LR793266_1_548

19. Prephenate dehydratase, EC 4.2.1.91
   H+ + Prephenate → CO2 + H2O + Phenylpyruvate  (cytosol)
   Genes: NZ_LR793266_1_553 or NZ_LR793266_1_778